Listeria monocytogenes ATCC 19117 (complicatedZ/CGP): Nucleotide salvage pathway
Organism: Listeria monocytogenes ATCC 19117
4 reactions and 6 genes.

reaction | equation | compartment | EC | gene rule | PMID
ADPT: Adenine Phosphoribosyltransferase | Adenine + 5-Phospho-alpha-D-ribose 1-diphosphate -> AMP + Diphosphate | cytosol | 2.4.2.7, 2.4.2.8 | ATE45_RS10140 or WP_003727399.1 | -
GUAPRT: Guanine Phosphoribosyltransferase | Guanine + 5-Phospho-alpha-D-ribose 1-diphosphate -> GMP + Diphosphate | cytosol | 2.4.2.22, 2.4.2.7, 2.4.2.8 | ATE45_RS03595 | -
HXPRT: Hypoxanthine Phosphoribosyltransferase (Hypoxanthine) | Hypoxanthine + 5-Phospho-alpha-D-ribose 1-diphosphate -> IMP + Diphosphate | cytosol | 2.4.2.8 | ATE45_RS03595 | -
UPPRT: uracil phosphoribosyltransferase | 5-Phospho-alpha-D-ribose 1-diphosphate + uracil -> Diphosphate + UMP | cytosol | 2.4.2.9 | ATE45_RS11860 and (ATE45_RS00815 or WP_003723470.1 or ATE45_RS11860) | -

Genes: ATE45_RS10140, WP_003727399.1, ATE45_RS03595, ATE45_RS11860, ATE45_RS00815, WP_003723470.1